Path2Models BMID000000142814: Pyrimidine metabolism
Organism: Escherichia coli APEC O78
83 reactions and 62 genes.
The model assigns no subsystems; reactions are grouped by the KEGG pathway of their KEGG reaction, so a group may be only a fragment of its pathway. Arrows are two-way because the pipeline did not curate directions.

1. ATP:UMP phosphotransferase, EC 2.7.4.14, 2.7.4.22, 2.7.4.25, 2.7.4.4
   UDP + ADP ⇌ ATP + UMP(2-)  (intracellular)
   Genes: APECO78_04285 or APECO78_08530

2. UMP:diphosphate phospho-alpha-D-ribosyltransferase, EC 2.4.2.9
   uracil + 5-phosphoribosyl diphosphate ⇌ diphosphate(3-) + UMP(2-)  (intracellular)
   Genes: APECO78_16215

3. Orotidine-5'-phosphate:diphosphate phospho-alpha-D-ribosyl-transferase, EC 2.4.2.10
   orotate + 5-phosphoribosyl diphosphate ⇌ diphosphate(3-) + orotidine 5'-phosphate(3-)  (intracellular)
   Genes: APECO78_22045

4. orotidine-5'-phosphate carboxy-lyase (UMP-forming), EC 4.1.1.23
   H(+) + orotidine 5'-phosphate(3-) ⇌ CO(2) + UMP(2-)  (intracellular)
   Genes: APECO78_10275

5. ATP:uridine 5'-phosphotransferase, EC 2.7.1.48
   H(+) + ADP + UMP(2-) ⇌ uridine + ATP  (intracellular)
   Genes: APECO78_14060

6. UTP:uridine 5'-phosphotransferase, EC 2.7.1.48
   2 H(+) + UDP + UMP(2-) ⇌ UTP (3-) + uridine  (intracellular)
   Genes: APECO78_14060

7. GTP:uridine 5'-phosphotransferase, EC 2.7.1.48
   H(+) + uridine + GTP ⇌ H(+) + GDP(2-) + UMP(2-)  (intracellular)
   Genes: APECO78_14060

8. GTP:cytidine 5'-phosphotransferase, EC 2.7.1.-, 2.7.1.48
   H(+) + cytidine + GTP ⇌ H(+) + GDP(2-) + CMP  (intracellular)
   Genes: APECO78_14060

9. ITP:uridine 5'-phosphotransferase, EC 2.7.1.48
   2 H(+) + UMP(2-) + IDP ⇌ uridine + ITP(3-)  (intracellular)
   Genes: APECO78_14060

10. ITP:cytidine 5'-phosphotransferase, EC 2.7.1.48
   2 H(+) + CMP + IDP ⇌ cytidine + ITP(3-)  (intracellular)
   Genes: APECO78_14060

11. ATP:cytidine 5'-phosphotransferase, EC 2.7.1.-, 2.7.1.48, 2.7.1.76
   H(+) + CMP + ADP ⇌ ATP + cytidine  (intracellular)
   Genes: APECO78_14060

12. UTP:cytidine 5'-phosphotransferase, EC 2.7.1.48
   2 H(+) + UDP + CMP ⇌ UTP (3-) + cytidine  (intracellular)
   Genes: APECO78_14060

13. dATP:cytidine 5'-phosphotransferase, EC 2.7.1.48
   H(+) + CMP + dADP ⇌ dATP + cytidine  (intracellular)
   Genes: APECO78_14060

14. dGTP:cytidine 5'-phosphotransferase, EC 2.7.1.48
   2 H(+) + CMP + dGDP ⇌ cytidine + dGTP(3-)  (intracellular)
   Genes: APECO78_14060

15. dTTP:cytidine 5'-phosphotransferase, EC 2.7.1.48
   2 H(+) + dTDP + CMP ⇌ cytidine + dTTP(3-)  (intracellular)
   Genes: APECO78_14060

16. dCTP:cytidine 5'-phosphotransferase, EC 2.7.1.48
   2 H(+) + CMP + dCDP ⇌ cytidine + dCTP(3-)  (intracellular)
   Genes: APECO78_14060

17. dUTP:cytidine 5'-phosphotransferase, EC 2.7.1.48
   2 H(+) + CMP + dUDP ⇌ cytidine + dUTP(3-)  (intracellular)
   Genes: APECO78_14060

18. Cytidine-5'-monophosphate phosphohydrolase, EC 3.1.3.1, 3.1.3.2, 3.1.3.5
   H2O + CMP ⇌ cytidine + phosphate  (intracellular)
   Genes: APECO78_03015 or APECO78_05920 or APECO78_15270 or APECO78_17310

19. Cytidine aminohydrolase, EC 3.5.4.5
   H(+) + H2O + cytidine ⇌ NH4(+) + uridine  (intracellular)
   Genes: APECO78_14430

20. CTP aminohydrolase, EC 3.5.4.13
   H(+) + H2O + CTP(3-) ⇌ UTP (3-) + NH4(+)  (intracellular)
   Genes: APECO78_14055

21. UTP:ammonia ligase (ADP-forming), EC 6.3.4.2
   2 H(+) + CTP(3-) + ADP + phosphate ⇌ UTP (3-) + NH4(+) + ATP  (intracellular)
   Genes: APECO78_17515

22. dCTP aminohydrolase, EC 3.5.4.13, 3.5.4.14
   H(+) + H2O + dCTP(3-) ⇌ NH4(+) + dUTP(3-)  (intracellular)
   Genes: APECO78_14055

23. dUTP:uridine 5'-phosphotransferase, EC 2.7.1.48
   2 H(+) + dUDP + UMP(2-) ⇌ uridine + dUTP(3-)  (intracellular)
   Genes: APECO78_14060

24. 2'-Deoxyuridine 5'-triphosphate:oxydized-thioredoxin 2'-oxidoreductase, EC 1.17.4.2
   thioredoxin disulfide + H2O + dUTP(3-) ⇌ UTP (3-) + thioredoxin  (intracellular)
   Genes: APECO78_02160

25. 2'-Deoxyuridine 5'-diphosphate:oxidized-thioredoxin 2'-oxidoreductase, EC 1.17.4.1
   thioredoxin + UDP ⇌ thioredoxin disulfide + H2O + dUDP  (intracellular)
   Genes: APECO78_15000 or APECO78_15005 or APECO78_16965 or APECO78_16970

26. ATP:dUDP phosphotransferase, EC 2.7.4.6
   H(+) + ATP + dUDP ⇌ dUTP(3-) + ADP  (intracellular)
   Genes: APECO78_16320

27. dUTP nucleotidohydrolase, EC 3.6.1.19, 3.6.1.23
   H2O + dUTP(3-) ⇌ H(+) + diphosphate(3-) + dUMP  (intracellular)
   Genes: APECO78_22030 or APECO78_18505

28. ATP:dUMP phosphotransferase, EC 2.7.4.14, 2.7.4.22, 2.7.4.25, 2.7.4.4, 2.7.4.9, 2.7.4.-
   dUDP + ADP ⇌ dUMP + ATP  (intracellular)
   Genes: APECO78_09450

29. ATP:deoxyuridine 5'-phosphotransferase, EC 2.7.1.21, 2.7.1.76
   H(+) + dUMP + ADP ⇌ ATP + 2'-deoxyuridine  (intracellular)
   Genes: APECO78_10060

30. Deoxycytidine aminohydrolase, EC 3.5.4.14, 3.5.4.5
   H(+) + H2O + 2'-deoxycytidine ⇌ NH4(+) + 2'-deoxyuridine  (intracellular)
   Genes: APECO78_14430

31. deoxyuridine:orthophosphate 2-deoxy-D-ribosyltransferase, EC 2.4.2.1, 2.4.2.2, 2.4.2.23, 2.4.2.4
   2'-deoxyuridine + phosphate ⇌ uracil + 2-deoxy-alpha-D-ribose 1-phosphate(2-)  (intracellular)
   Genes: APECO78_03370 or APECO78_03355

32. thymidine:phosphate deoxy-alpha-D-ribosyltransferase, EC 2.4.2.2, 2.4.2.4
   thymidine + phosphate ⇌ thymine + 2-deoxy-alpha-D-ribose 1-phosphate(2-)  (intracellular)
   Genes: APECO78_03355

33. Uridine:phosphate alpha-D-ribosyltransferase, EC 2.4.2.2, 2.4.2.3
   uridine + phosphate ⇌ uracil + alpha-D-ribose 1-phosphate(2-)  (intracellular)
   Genes: APECO78_22985

34. Cytidine:orthophosphate alpha-D-ribosyltransferase, EC 2.4.2.2
   cytidine + phosphate ⇌ alpha-D-ribose 1-phosphate(2-) + cytosine  (intracellular)
   Genes: APECO78_14530

35. Cytidine ribohydrolase, EC 3.2.2.1, 3.2.2.3, 3.2.2.8
   H2O + cytidine ⇌ beta-D-ribose + cytosine  (intracellular)
   Genes: APECO78_14530

36. uracil,FMNH2:oxygen oxidoreductase (uracil hydroxylating, ring-opening), EC 1.14.99.46
   H(+) + (Z)-3-ureidoacrylate peracid + flavin mononucleotide ⇌ uracil + FMNH2 + dioxygen  (intracellular)
   Genes: APECO78_09025 or APECO78_09050

37. uracil hydro-lyase (adding D-ribose 5-phosphate;pseudouridine-5'-phosphate-forming), EC 3.2.-.-, 4.2.1.70
   H2O + pseudouridine 5'-phosphate(2-) ⇌ uracil + D-ribose 5-phosphate  (intracellular)
   Genes: APECO78_14545

38. R09983, EC 3.5.1.-
   H(+) + H2O + (Z)-3-aminoacrylate ⇌ NH4(+) + 3-oxopropanoate  (intracellular)
   Genes: APECO78_09035

39. 3-hydroxypropionate:NADP+ oxidoreductase, EC 1.1.1.-, 1.1.1.298
   H(+) + 3-oxopropanoate + NADPH ⇌ NADP(+) + 3-hydroxypropanoate  (intracellular)
   Genes: APECO78_11480 or APECO78_09030

40. NADPH:oxidized-thioredoxin oxidoreductase, EC 1.6.4.5, 1.8.1.9
   H(+) + thioredoxin disulfide + NADPH ⇌ thioredoxin + NADP(+)  (intracellular)
   Genes: APECO78_08210

41. 2'-Deoxyuridine 5'-triphosphate:oxydized-thioredoxin 2'-oxidoreductase, EC 1.17.4.2
   thioredoxin + CTP(3-) ⇌ thioredoxin disulfide + H2O + dCTP(3-)  (intracellular)
   Genes: APECO78_02160

42. dCTP:uridine 5'-phosphotransferase, EC 2.7.1.48
   2 H(+) + dCDP + UMP(2-) ⇌ uridine + dCTP(3-)  (intracellular)
   Genes: APECO78_14060

43. ATP:dCDP phosphotransferase, EC 2.7.4.6
   H(+) + ATP + dCDP ⇌ dCTP(3-) + ADP  (intracellular)
   Genes: APECO78_16320

44. Deoxycytidine triphosphate:DNA deoxynucleotidyltransferase (DNA-directed), EC 2.7.7.7
   diphosphate(3-) + DNA ⇌ dCTP(3-) + DNA  (intracellular)
   Genes: APECO78_00045 or APECO78_02265 or APECO78_03005 or APECO78_04350 or APECO78_04490 or APECO78_05870 or APECO78_06780 or APECO78_09455 or APECO78_13020 or APECO78_22370

45. deoxythymidine triphosphate:DNA deoxynucleotidyltransferase (DNA-directed), EC 2.7.7.7
   diphosphate(3-) + DNA ⇌ dTTP(3-) + DNA  (intracellular)
   Genes: APECO78_00045 or APECO78_02265 or APECO78_03005 or APECO78_04350 or APECO78_04490 or APECO78_05870 or APECO78_06780 or APECO78_09455 or APECO78_13020 or APECO78_22370

46. dTTP:uridine 5'-phosphotransferase, EC 2.7.1.48
   2 H(+) + dTDP + UMP(2-) ⇌ uridine + dTTP(3-)  (intracellular)
   Genes: APECO78_14060

47. ATP:dTDP phosphotransferase, EC 2.7.4.6
   H(+) + dTDP + ATP ⇌ dTTP(3-) + ADP  (intracellular)
   Genes: APECO78_16320

48. dATP:uridine 5'-phosphotransferase, EC 2.7.1.48
   H(+) + dADP + UMP(2-) ⇌ dATP + uridine  (intracellular)
   Genes: APECO78_14060

49. dGTP:uridine 5'-phosphotransferase, EC 2.7.1.48
   2 H(+) + dGDP + UMP(2-) ⇌ uridine + dGTP(3-)  (intracellular)
   Genes: APECO78_14060

50. Uridine 5'-monophosphate phosphohydrolase, EC 3.1.3.1, 3.1.3.2, 3.1.3.25, 3.1.3.31, 3.1.3.5, 3.1.4.16
   H2O + UMP(2-) ⇌ uridine + phosphate  (intracellular)
   Genes: APECO78_03015 or APECO78_05920 or APECO78_15270 or APECO78_17310

51. 2'-Deoxycytidine diphosphate:oxidized-thioredoxin 2'-oxidoreductase, EC 1.17.4.1
   thioredoxin + CDP ⇌ thioredoxin disulfide + H2O + dCDP  (intracellular)
   Genes: APECO78_15000 or APECO78_15005 or APECO78_16965 or APECO78_16970

52. ATP:dCMP phosphotransferase, EC 2.7.4.14, 2.7.4.25, 2.7.4.-
   dCDP + ADP ⇌ dCMP(2-) + ATP  (intracellular)
   Genes: APECO78_08530

53. 2'-Deoxycytidine 5'-monophosphate phosphohydrolase, EC 3.1.3.-, 3.1.3.5
   H2O + dCMP(2-) ⇌ 2'-deoxycytidine + phosphate  (intracellular)
   Genes: APECO78_03015 or APECO78_05920 or APECO78_15270 or APECO78_17310

54. dCDP nucleotidohydrolase, EC 3.6.1.12, 3.6.1.15, 3.6.1.19, 3.6.1.6, 3.6.1.9
   H2O + dCDP ⇌ H(+) + dCMP(2-) + phosphate  (intracellular)
   Genes: APECO78_08530

55. 5,10-Methylenetetrahydrofolate:dUMP C-methyltransferase, EC 2.1.1.45
   (6R)-5,10-methylenetetrahydrofolate + dUMP ⇌ dTMP + dihydrofolate(2-)  (intracellular)
   Genes: APECO78_17740

56. ATP:dTMP phosphotransferase, EC 2.7.4.12, 2.7.4.9
   dTDP + ADP ⇌ dTMP + ATP  (intracellular)
   Genes: APECO78_09450

57. Thymidylate 5'-phosphohydrolase, EC 3.1.3.35, 3.1.3.5
   H2O + dTMP ⇌ thymidine + phosphate  (intracellular)
   Genes: APECO78_03015 or APECO78_05920 or APECO78_15270 or APECO78_17310

58. ATP:thymidine 5'-phosphotransferase, EC 2.7.1.21
   H(+) + dTMP + ADP ⇌ ATP + thymidine  (intracellular)
   Genes: APECO78_10060

59. UTP:RNA uridylyltransferase, EC 2.7.7.48, 2.7.7.52, 2.7.7.6
   diphosphate(3-) + A 3'-phosphopolynucleotide ⇌ UTP (3-) + A 3'-phosphopolynucleotide  (intracellular)
   Genes: APECO78_00695 or APECO78_00700 or APECO78_20265 or APECO78_22085

60. polyribonucleotide:phosphate uridylyltransferase, EC 2.7.7.8
   UDP + A 3'-phosphopolynucleotide ⇌ A 3'-phosphopolynucleotide + phosphate  (intracellular)
   Genes: APECO78_19665

61. CTP:RNA cytidylyltransferase (DNA-directed), EC 2.7.7.48, 2.7.7.6
   A 3'-phosphopolynucleotide + CTP(3-) ⇌ diphosphate(3-) + A 3'-phosphopolynucleotide  (intracellular)
   Genes: APECO78_00695 or APECO78_00700 or APECO78_20265 or APECO78_22085

62. polyribonucleotide:phosphate cytidylyltransferase, EC 2.7.7.8
   CDP + A 3'-phosphopolynucleotide ⇌ A 3'-phosphopolynucleotide + phosphate  (intracellular)
   Genes: APECO78_19665

63. Uridine triphosphate pyrophosphohydrolase, EC 3.1.3.31, 3.1.4.1, 3.6.1.19, 3.6.1.23, 3.6.1.8, 3.6.1.9
   H(+) + diphosphate(3-) + UMP(2-) ⇌ UTP (3-) + H2O  (intracellular)
   Genes: APECO78_17520 or APECO78_18505

64. ATP:UDP phosphotransferase, EC 2.7.4.6
   H(+) + UDP + ATP ⇌ UTP (3-) + ADP  (intracellular)
   Genes: APECO78_16320

65. UTP:L-glutamine amido-ligase (ADP-forming), EC 6.3.4.2
   2 H(+) + CTP(3-) + ADP + L-glutamate + phosphate ⇌ UTP (3-) + H2O + ATP + L-glutamine zwitterion  (intracellular)
   Genes: APECO78_17515

66. hydrogen-carbonate:L-glutamine amido-ligase (ADP-forming, carbamate-phosphorylating), EC 6.3.5.5
   H2O + 2 ATP + L-glutamine zwitterion + bicarbonate ⇌ 2 H(+) + carbamoyl phosphate(2-) + 2 ADP + L-glutamate + phosphate  (intracellular)
   Genes: APECO78_03620 or APECO78_03625

67. carbamoyl-phosphate:L-aspartate carbamoyltransferase, EC 2.1.3.2
   H(+) + N-carbamoyl-L-aspartate(2-) + phosphate ⇌ carbamoyl phosphate(2-) + L-aspartate(1-)  (intracellular)
   Genes: APECO78_02190 or APECO78_02195

68. CTP diphosphohydrolase (diphosphate-forming), EC 3.6.1.-, 3.6.1.19, 3.6.1.8
   H2O + CTP(3-) ⇌ H(+) + diphosphate(3-) + CMP  (intracellular)
   Genes: APECO78_17520

69. UDP-glucose glucophosphohydrolase, EC 3.6.1.45, 3.6.1.8, 3.6.1.9
   H2O + UDP-D-glucose(2-) ⇌ 2 H(+) + UMP(2-) + alpha-D-glucose 1-phosphate(2-)  (intracellular)
   Genes: APECO78_17520

70. (S)-dihydroorotate:fumarate oxidoreductase, EC 1.3.98.1
   orotate + succinate(2-) ⇌ (S)-dihydroorotate + fumarate(2-)  (intracellular)
   Genes: APECO78_08715

71. (S)-dihydroorotate amidohydrolase, EC 3.5.2.3
   H2O + (S)-dihydroorotate ⇌ H(+) + N-carbamoyl-L-aspartate(2-)  (intracellular)
   Genes: APECO78_09275

72. (S)-dihydroorotate:quinone oxidoreductase, EC 1.3.5.2
   orotate + a quinol ⇌ a quinone + (S)-dihydroorotate  (intracellular)
   Genes: APECO78_08715

73. (S)-dihydroorotate:NAD+ oxidoreductase, EC 1.3.1.14, 1.3.3.2, 1.3.99.11
   H(+) + NADH(2-) + orotate ⇌ (S)-dihydroorotate + NAD(+)  (intracellular)
   Genes: APECO78_08715

74. 5,6-Dihydrouracil amidohydrolase, EC 3.5.2.2
   H2O + 5,6-dihydrouracil ⇌ H(+) + N-carbamoyl-beta-alaninate  (intracellular)
   Genes: APECO78_18080

75. ATP:CDP phosphotransferase, EC 2.7.4.3, 2.7.4.6
   H(+) + CDP + ATP ⇌ CTP(3-) + ADP  (intracellular)
   Genes: APECO78_16320

76. ATP:CMP phosphotransferase, EC 2.7.4.14, 2.7.4.25, 2.7.4.3
   CDP + ADP ⇌ ATP + CMP  (intracellular)
   Genes: APECO78_08530

77. 5,6-Dihydrothymine amidohydrolase, EC 3.5.2.2
   H2O + 5,6-dihydrothymine ⇌ H(+) + 3-ureido-isobutyrate  (intracellular)
   Genes: APECO78_18080

78. ATP:pseudouridine 5'-phosphotransferase, EC 2.7.1.83
   H(+) + pseudouridine 5'-phosphate(2-) + ADP ⇌ ATP + pseudouridine  (intracellular)
   Genes: APECO78_14550

79. 2',3'-Cyclic UMP 3'-nucleotidohydrolase, EC 3.1.4.16
   H2O + 2',3'-cyclic UMP ⇌ H(+) + 3'-UMP  (intracellular)
   Genes: APECO78_02045

80. 2',3'-Cyclic CMP 3'-nucleotidohydrolase, EC 3.1.4.16
   H2O + 2',3'-cyclic CMP ⇌ H(+) + 3'-CMP  (intracellular)
   Genes: APECO78_02045

81. (Z)-3-ureidoacrylate-peracid amidohydrolase, EC 3.5.1.-, 3.5.1.110
   H2O + (Z)-3-ureidoacrylate peracid ⇌ H(+) + (Z)-3-aminoperacrylic acid + carbamate  (intracellular)
   Genes: APECO78_09045

82. R09982
   (Z)-3-aminoperacrylic acid ⇌ (Z)-3-aminoacrylate  (intracellular)
   Genes: APECO78_09040

83. Ureidoacrylate amidohydrolase, EC 3.5.1.110
   H2O + (Z)-3-ureidoacrylate ⇌ H(+) + (Z)-3-aminoacrylate + carbamate  (intracellular)
   Genes: APECO78_09045